Cardiolipin Biosynthesis CL(i-15:0/18:0/i-19:0/21:0) (SMP0240452)

Organism: Homo sapiens
Category: Metabolite Pathway / Metabolic

Reactions among these elements:
1. Dihydroxyacetone phosphate + NADH => Glycerol 3-phosphate + NAD; enzyme: Glycerol-3-phosphate dehydrogenase [NAD(+)], cytoplasmic (GPD1)
2. Isopentadecanoyl-CoA + Glycerol 3-phosphate => Coenzyme A + LysoPA(i-15:0/0:0); enzyme: Glycerol-3-phosphate acyltransferase

Proteins:
Glycerol-3-phosphate dehydrogenase [NAD(+)], cytoplasmic (GPD1, P21695); 1-Acyl-sn-glycerol-3-phosphate acyltransferase epsilon (AGPAT5, Q9NUQ2); Phosphatidate cytidylyltransferase 2 (CDS2, O95674); CDP-diacylglycerol--glycerol-3-phosphate 3-phosphatidyltransferase, mitochondrial (PGS1, Q32NB8); Phosphatidylglycerophosphatase and protein-tyrosine phosphatase 1 (PTPMT1, Q8WUK0); Cardiolipin synthase (CRLS1, Q9UJA2); Glycerol-3-phosphate acyltransferase

Genes in the diagram:
GPAM

Metabolites:
Coenzyme A; Cytidine monophosphate; Cytidine triphosphate; Dihydroxyacetone phosphate; Glycerol 3-phosphate; Hydrogen Ion; Isopentadecanoyl-CoA; LysoPA(i-15:0/0:0); NAD; NADH; PA(i-15:0/18:0); PG(16:0/16:0); Phosphate; Pyrophosphate; Stearoyl-CoA; Water

Summary:
Cardiolipin (CL) is an important component of the inner mitochondrial membrane where it constitutes about 20% of the total lipid composition. It is essential for the optimal function of numerous enzymes that are involved in mitochondrial energy metabolism (Wikipedia). Cardiolipin biosynthesis occurs mainly in the mitochondria, but there also exists an alternative synthesis route for CDP-diacylglycerol that takes place in the endoplasmic reticulum. This second route may supplement this pathway. All membrane-localized enzymes are coloured dark green in the image. First, dihydroxyacetone phosphate (or glycerone phosphate) from glycolysis is used by the cytosolic enzyme glycerol-3-phosphate dehydrogenase [NAD(+)] to synthesize sn-glycerol 3-phosphate. Second, the mitochondrial outer membrane enzyme glycerol-3-phosphate acyltransferase esterifies an acyl-group to the sn-1 position of sn-glycerol 3-phosphate to form 1-acyl-sn-glycerol 3-phosphate (lysophosphatidic acid or LPA). Third, the enzyme 1-acyl-sn-glycerol-3-phosphate acyltransferase converts LPA into phosphatidic acid (PA or 1,2-diacyl-sn-glycerol 3-phosphate) by esterifying an acyl-group to the sn-2 position of the glycerol backbone. PA is then transferred to the inner mitochondrial membrane to continue cardiolipin synthesis. Fourth, magnesium-dependent phosphatidate cytidylyltransferase catalyzes the conversion of PA into CDP-diacylglycerol. Fifth, CDP-diacylglycerol--glycerol-3-phosphate 3-phosphatidyltransferase synthesizes phosphatidylglycerophosphate (PGP). Sixth, phosphatidylglycerophosphatase and protein-tyrosine phosphatase dephosphorylates PGP to form phosphatidylglycerol (PG). Last, cardiolipin synthase catalyzes the synthesis of cardiolipin by transferring a phosphatidyl group from a second CDP-diacylglycerol to PG. It requires a divalent metal cation cofactor.

References:
PMID 16678169, PMID 21173190, PMID 22409430, PMID 18238778, PMID 16460752, PMID 24549054, PMID 7772607, PMID 14702039, PMID 17974005